Pathway: Metabolic pathways - Olsenella sp. oral taxon 807 (part 2 of 4)
KEGG pathway olo01100
Organism: Olsenella sp. oral taxon 807 (Prokaryotes > Bacteria > Actinomycetota > Olsenella)
Derived from the reference map by orthology, which does not show that the pathway is active here.

[Proline biosynthesis, glutamate => proline (module M00015, complete in this genome)]
(2) L-Glutamyl 5-phosphate <=> L-Glutamate 5-semialdehyde. L-Glutamate 5-semialdehyde + Orthophosphate + NADP+ <=> L-Glutamyl 5-phosphate + NADPH + H+ (R03313, EC 1.2.1.41). Catalysed by glutamate-5-semialdehyde dehydrogenase: ADJ70_11440.
(3) L-Glutamate 5-semialdehyde <=> (S)-1-Pyrroline-5-carboxylate. L-Glutamate 5-semialdehyde <=> (S)-1-Pyrroline-5-carboxylate + H2O (R03314). Non-enzymatic.
(4) (S)-1-Pyrroline-5-carboxylate <=> L-Proline. L-Proline + NADP+ <=> (S)-1-Pyrroline-5-carboxylate + NADPH + H+ (R01251, EC 1.5.1.2). Catalysed by pyrroline-5-carboxylate reductase: ADJ70_10120.

[Cysteine biosynthesis, serine => cysteine (module M00021, complete in this genome)]
(1) L-Serine <=> O-Acetyl-L-serine. L-Serine + Acetyl-CoA <=> O-Acetyl-L-serine + CoA (R00586, EC 2.3.1.30). Catalysed by serine O-acetyltransferase: ADJ70_09585.
(2) O-Acetyl-L-serine + Hydrogen sulfide <=> L-Cysteine. O-Acetyl-L-serine + Hydrogen sulfide <=> L-Cysteine + Acetate (R00897, EC 2.5.1.47). Catalysed by cysteine synthase: ADJ70_00225, ADJ70_09580.

[Phosphate acetyltransferase-acetate kinase pathway, acetyl-CoA => acetate (module M00579, complete in this genome)]
(1) Acetyl-CoA <=> Acetyl phosphate. Acetyl-CoA + Orthophosphate <=> CoA + Acetyl phosphate (R00230, EC 2.3.1.8). Catalysed by phosphate acetyltransferase: ADJ70_12555.
(2) Acetyl phosphate <=> Acetate. ATP + Acetate <=> ADP + Acetyl phosphate (R00315, EC 2.7.2.1). Catalysed by acetate kinase: ADJ70_12540.

[Tetrahydrofolate biosynthesis, GTP => THF (module M00126, partly present)]
(1) GTP <=> Formamidopyrimidine nucleoside triphosphate. GTP + H2O <=> Formamidopyrimidine nucleoside triphosphate (R00428, EC 3.5.4.16). Catalysed by GTP cyclohydrolase IA: ADJ70_00230.
(2) Formamidopyrimidine nucleoside triphosphate <=> 2,5-Diaminopyrimidine nucleoside triphosphate. Formamidopyrimidine nucleoside triphosphate + H2O <=> 2,5-Diaminopyrimidine nucleoside triphosphate + Formate (R05046, EC 3.5.4.16). Catalysed by GTP cyclohydrolase IA: ADJ70_00230.
(3) 2,5-Diaminopyrimidine nucleoside triphosphate <=> 2,5-Diamino-6-(5'-triphosphoryl-3',4'-trihydroxy-2'-oxopentyl)-amino-4-oxopyrimidine (R05048, EC 3.5.4.16). Catalysed by GTP cyclohydrolase IA: ADJ70_00230.
(4) 2,5-Diamino-6-(5'-triphosphoryl-3',4'-trihydroxy-2'-oxopentyl)-amino-4-oxopyrimidine <=> 7,8-Dihydroneopterin 3'-triphosphate. 7,8-Dihydroneopterin 3'-triphosphate + H2O <=> 2,5-Diamino-6-(5'-triphosphoryl-3',4'-trihydroxy-2'-oxopentyl)-amino-4-oxopyrimidine (R04639, EC 3.5.4.16). Catalysed by GTP cyclohydrolase IA: ADJ70_00230.
(5) 7,8-Dihydroneopterin 3'-triphosphate <=> Dihydroneopterin phosphate. Reaction R04638. No gene is listed for this step.
(6) Dihydroneopterin phosphate <=> 7,8-Dihydroneopterin. Reaction R04621. No gene is listed for this step.
(7) 7,8-Dihydroneopterin <=> 6-(Hydroxymethyl)-7,8-dihydropterin. Reaction R03504. No gene is listed for this step.
(8) 6-(Hydroxymethyl)-7,8-dihydropterin <=> 6-Hydroxymethyl-7,8-dihydropterin diphosphate. Reaction R03503. No gene is listed for this step.
(9) From the product of step 7: 6-(Hydroxymethyl)-7,8-dihydropterin <=> Dihydropteroate. 6-(Hydroxymethyl)-7,8-dihydropterin + 4-Aminobenzoate <=> Dihydropteroate + H2O (R03066, EC 2.5.1.15). Catalysed by dihydropteroate synthase: ADJ70_03715.
(10) From the product of step 8: 6-Hydroxymethyl-7,8-dihydropterin diphosphate <=> Dihydropteroate. 6-Hydroxymethyl-7,8-dihydropterin diphosphate + 4-Aminobenzoate <=> Diphosphate + Dihydropteroate (R03067, EC 2.5.1.15). Catalysed by dihydropteroate synthase: ADJ70_03715.
(11) Dihydropteroate <=> Dihydrofolate. ATP + Dihydropteroate + L-Glutamate <=> ADP + Orthophosphate + Dihydrofolate (R02237, EC 6.3.2.12, 6.3.2.17). Catalysed by dihydrofolate synthase / folylpolyglutamate synthase: ADJ70_00220.
(12) Dihydrofolate <=> Tetrahydrofolate. Tetrahydrofolate + NAD+ <=> Dihydrofolate + NADH + H+ (R00936, EC 1.5.1.3). Catalysed by dihydrofolate reductase: ADJ70_12490. Alternatively: Tetrahydrofolate + NADP+ <=> Dihydrofolate + NADPH + H+ (R00939, EC 1.5.1.3). Catalysed by dihydrofolate reductase: ADJ70_12490.

[De novo purine biosynthesis, PRPP + glutamine => IMP (module M00048, partly present)]
(1) 5-Phospho-alpha-D-ribose 1-diphosphate + L-Glutamine <=> 5-Phosphoribosylamine. Reaction R01072. No gene is listed for this step.
(2) 5-Phosphoribosylamine <=> 5'-Phosphoribosylglycinamide. ATP + 5-Phosphoribosylamine + Glycine <=> ADP + Orthophosphate + 5'-Phosphoribosylglycinamide (R04144, EC 6.3.4.13). Catalysed by phosphoribosylamine---glycine ligase: ADJ70_05915.
(3) 5'-Phosphoribosylglycinamide <=> 5'-Phosphoribosyl-N-formylglycinamide. 10-Formyltetrahydrofolate + 5'-Phosphoribosylglycinamide <=> Tetrahydrofolate + 5'-Phosphoribosyl-N-formylglycinamide (R04325, EC 2.1.2.2). Catalysed by phosphoribosylglycinamide formyltransferase 1: ADJ70_05880.
(4) 5'-Phosphoribosyl-N-formylglycinamide <=> 2-(Formamido)-N1-(5'-phosphoribosyl)acetamidine. ATP + 5'-Phosphoribosyl-N-formylglycinamide + L-Glutamine + H2O <=> ADP + Orthophosphate + 2-(Formamido)-N1-(5'-phosphoribosyl)acetamidine + L-Glutamate (R04463, EC 6.3.5.3). Catalysed by phosphoribosylformylglycinamidine synthase: ADJ70_03110.
(5) 2-(Formamido)-N1-(5'-phosphoribosyl)acetamidine <=> Aminoimidazole ribotide. ATP + 2-(Formamido)-N1-(5'-phosphoribosyl)acetamidine <=> ADP + Orthophosphate + Aminoimidazole ribotide (R04208, EC 6.3.3.1). Catalysed by phosphoribosylformylglycinamidine cyclo-ligase: ADJ70_05885.
(6) Aminoimidazole ribotide <=> 5-Carboxyamino-1-(5-phospho-D-ribosyl)imidazole. Reaction R07404. No gene is listed for this step.
(7) 5-Carboxyamino-1-(5-phospho-D-ribosyl)imidazole <=> 1-(5-Phospho-D-ribosyl)-5-amino-4-imidazolecarboxylate (R07405, EC 5.4.99.18). Catalysed by 5-(carboxyamino)imidazole ribonucleotide mutase: ADJ70_05895.
(8) 1-(5-Phospho-D-ribosyl)-5-amino-4-imidazolecarboxylate <=> 1-(5'-Phosphoribosyl)-5-amino-4-(N-succinocarboxamide)-imidazole. ATP + 1-(5-Phospho-D-ribosyl)-5-amino-4-imidazolecarboxylate + L-Aspartate <=> ADP + Orthophosphate + 1-(5'-Phosphoribosyl)-5-amino-4-(N-succinocarboxamide)-imidazole (R04591, EC 6.3.2.6). Catalysed by phosphoribosylaminoimidazole-succinocarboxamide synthase: ADJ70_06400.
(9) 1-(5'-Phosphoribosyl)-5-amino-4-(N-succinocarboxamide)-imidazole <=> 1-(5'-Phosphoribosyl)-5-amino-4-imidazolecarboxamide. 1-(5'-Phosphoribosyl)-5-amino-4-(N-succinocarboxamide)-imidazole <=> Fumarate + 1-(5'-Phosphoribosyl)-5-amino-4-imidazolecarboxamide (R04559, EC 4.3.2.2). Catalysed by adenylosuccinate lyase: ADJ70_06380.
(10) 1-(5'-Phosphoribosyl)-5-amino-4-imidazolecarboxamide <=> 1-(5'-Phosphoribosyl)-5-formamido-4-imidazolecarboxamide. 10-Formyltetrahydrofolate + 1-(5'-Phosphoribosyl)-5-amino-4-imidazolecarboxamide <=> Tetrahydrofolate + 1-(5'-Phosphoribosyl)-5-formamido-4-imidazolecarboxamide (R04560, EC 2.1.2.3). Catalysed by phosphoribosylaminoimidazolecarboxamide formyltransferase / IMP cyclohydrolase: ADJ70_11200.
(11) 1-(5'-Phosphoribosyl)-5-formamido-4-imidazolecarboxamide <=> IMP. IMP + H2O <=> 1-(5'-Phosphoribosyl)-5-formamido-4-imidazolecarboxamide (R01127, EC 3.5.4.10). Catalysed by phosphoribosylaminoimidazolecarboxamide formyltransferase / IMP cyclohydrolase: ADJ70_11200; IMP cyclohydrolase: ADJ70_11205.

[Riboflavin biosynthesis, plants and bacteria, GTP => riboflavin/FMN/FAD (module M00125, partly present)]
(1) GTP <=> 2,5-Diamino-6-(5-phospho-D-ribosylamino)pyrimidin-4(3H)-one. GTP + 4 H2O <=> Formate + 2,5-Diamino-6-(5-phospho-D-ribosylamino)pyrimidin-4(3H)-one + 2 Orthophosphate (R00425, EC 3.5.4.25). Catalysed by 3,4-dihydroxy 2-butanone 4-phosphate synthase / GTP cyclohydrolase II: ADJ70_03130.
(2) 2,5-Diamino-6-(5-phospho-D-ribosylamino)pyrimidin-4(3H)-one <=> 5-Amino-6-(5'-phosphoribosylamino)uracil. 2,5-Diamino-6-(5-phospho-D-ribosylamino)pyrimidin-4(3H)-one + H2O <=> 5-Amino-6-(5'-phosphoribosylamino)uracil + Ammonia (R03459, EC 3.5.4.26). Catalysed by diaminohydroxyphosphoribosylaminopyrimidine deaminase / 5-amino-6-(5-phosphoribosylamino)uracil reductase: ADJ70_03120.
(3) 5-Amino-6-(5'-phosphoribosylamino)uracil <=> 5-Amino-6-(5'-phospho-D-ribitylamino)uracil. 5-Amino-6-(5'-phospho-D-ribitylamino)uracil + NADP+ <=> 5-Amino-6-(5'-phosphoribosylamino)uracil + NADPH + H+ (R03458, EC 1.1.1.193). Catalysed by diaminohydroxyphosphoribosylaminopyrimidine deaminase / 5-amino-6-(5-phosphoribosylamino)uracil reductase: ADJ70_03120.
(4) 5-Amino-6-(5'-phospho-D-ribitylamino)uracil <=> 5-Amino-6-(1-D-ribitylamino)uracil. Reaction R07280. No gene is listed for this step.
(5) New starting compound: D-Ribulose 5-phosphate <=> L-3,4-Dihydroxybutan-2-one 4-phosphate. D-Ribulose 5-phosphate <=> L-3,4-Dihydroxybutan-2-one 4-phosphate + Formate (R07281, EC 4.1.99.12). Catalysed by 3,4-dihydroxy 2-butanone 4-phosphate synthase / GTP cyclohydrolase II: ADJ70_03130.
(6) 5-Amino-6-(1-D-ribitylamino)uracil + L-3,4-Dihydroxybutan-2-one 4-phosphate <=> 6,7-Dimethyl-8-(D-ribityl)lumazine. 5-Amino-6-(1-D-ribitylamino)uracil + L-3,4-Dihydroxybutan-2-one 4-phosphate <=> 6,7-Dimethyl-8-(D-ribityl)lumazine + 2 H2O + Orthophosphate (R04457, EC 2.5.1.78). Catalysed by 6,7-dimethyl-8-ribityllumazine synthase: ribH (ADJ70_03135).
(7) 6,7-Dimethyl-8-(D-ribityl)lumazine <=> Riboflavin. 2 6,7-Dimethyl-8-(D-ribityl)lumazine <=> Riboflavin + 5-Amino-6-(1-D-ribitylamino)uracil (R00066, EC 2.5.1.9). Catalysed by riboflavin synthase: ADJ70_03125.
(8) Riboflavin <=> FMN. ATP + Riboflavin <=> ADP + FMN (R00549, EC 2.7.1.26). Catalysed by riboflavin kinase / FMN adenylyltransferase: ADJ70_13525.
(9) FMN <=> FAD. ATP + FMN <=> Diphosphate + FAD (R00161, EC 2.7.7.2). Catalysed by riboflavin kinase / FMN adenylyltransferase: ADJ70_13525.

[Methionine biosynthesis, aspartate => homoserine => methionine (module M00017, partly present)]
(1) L-Aspartate <=> 4-Phospho-L-aspartate. Reaction R00480 (ADJ70_09025), as in step 1 of module M00018.
(2) 4-Phospho-L-aspartate <=> L-Aspartate 4-semialdehyde. Reaction R02291 (ADJ70_09030), as in step 2 of module M00018.
(3) L-Aspartate 4-semialdehyde <=> L-Homoserine. Reaction R01773 (ADJ70_09020), as in step 3 of module M00018. Alternatively: Reaction R01775 (ADJ70_09020), as in step 3 of module M00018.
(4) L-Homoserine <=> O-Succinyl-L-homoserine. Succinyl-CoA + L-Homoserine <=> CoA + O-Succinyl-L-homoserine (R01777, EC 2.3.1.46). Catalysed by homoserine O-succinyltransferase/O-acetyltransferase: ADJ70_05655.
(5) O-Succinyl-L-homoserine <=> L-Cystathionine. O-Succinyl-L-homoserine + L-Cysteine <=> L-Cystathionine + Succinate (R03260, EC 2.5.1.48). Catalysed by cystathionine gamma-synthase: ADJ70_08410.
(6) From the product of step 3: L-Homoserine <=> O-Phospho-L-homoserine. Reaction R01771 (ADJ70_09010), as in step 4 of module M00018.
(7) O-Phospho-L-homoserine <=> L-Cystathionine. Reaction R13363. No gene is listed for this step.
(8) L-Cystathionine <=> L-Homocysteine. L-Cystathionine + H2O <=> L-Homocysteine + Ammonia + Pyruvate (R01286, EC 4.4.1.13). Catalysed by cysteine-S-conjugate beta-lyase: ADJ70_13130.
(9) L-Homocysteine <=> L-Methionine. Reaction R00946 or R04405. No gene is listed for this step.

[Reductive citrate cycle (Arnon-Buchanan cycle) (module M00173, partly present)]
(1) Acetyl-CoA <=> Pyruvate. 2 Reduced ferredoxin + Acetyl-CoA + CO2 + 2 H+ <=> 2 Oxidized ferredoxin + Pyruvate + CoA (R01196, EC 1.2.7.1). Catalysed by pyruvate-ferredoxin/flavodoxin oxidoreductase: ADJ70_08130. Alternatively: Pyruvate + CoA + Oxidized flavodoxin <=> Acetyl-CoA + CO2 + Reduced flavodoxin (R10866, EC 1.2.8.1). Catalysed by pyruvate-ferredoxin/flavodoxin oxidoreductase: ADJ70_08130.
(2) Pyruvate <=> Phosphoenolpyruvate. ATP + Pyruvate + Orthophosphate <=> AMP + Phosphoenolpyruvate + Diphosphate (R00206, EC 2.7.9.1). Catalysed by pyruvate, orthophosphate dikinase: ADJ70_12835.
(3) Phosphoenolpyruvate <=> Oxaloacetate. Orthophosphate + Oxaloacetate <=> H2O + Phosphoenolpyruvate + CO2 (R00345, EC 4.1.1.31). Catalysed by phosphoenolpyruvate carboxylase: ADJ70_02065.
(4) Oxaloacetate <=> (S)-Malate. Reaction R00342. No gene is listed for this step.
(5) (S)-Malate <=> Fumarate. (S)-Malate <=> Fumarate + H2O (R01082, EC 4.2.1.2). Catalysed by fumarate hydratase, class II: ADJ70_02025.
(6) Fumarate <=> Succinate. Reaction R02164 or R00402. No gene is listed for this step.
(7) Succinate <=> Succinyl-CoA. Reaction R00405. No gene is listed for this step.
(8) Succinyl-CoA <=> 2-Oxoglutarate. Reaction R01197. No gene is listed for this step.
(9) 2-Oxoglutarate <=> Isocitrate. Reaction R00267 (ADJ70_11485), as in step 3 of module M00010.
(10) Isocitrate <=> cis-Aconitate. Reaction R01900 (acnA), as in step 2 of module M00010.
(11) cis-Aconitate <=> Citrate. Reaction R01325 (acnA), as in step 2 of module M00010.
(12) Citrate <=> (3S)-Citryl-CoA. Reaction R01322. No gene is listed for this step.
(13) (3S)-Citryl-CoA <=> Oxaloacetate + Acetyl-CoA. Reaction R00354. No gene is listed for this step.

[Lysine biosynthesis, DAP aminotransferase pathway, aspartate => lysine (module M00527, partly present)]
(1) L-Aspartate <=> 4-Phospho-L-aspartate. Reaction R00480 (ADJ70_09025), as in step 1 of module M00018.
(2) 4-Phospho-L-aspartate <=> L-Aspartate 4-semialdehyde. Reaction R02291 (ADJ70_09030), as in step 2 of module M00018.
(3) L-Aspartate 4-semialdehyde <=> (2S,4S)-4-Hydroxy-2,3,4,5-tetrahydrodipicolinate. L-Aspartate 4-semialdehyde + Pyruvate <=> (2S,4S)-4-Hydroxy-2,3,4,5-tetrahydrodipicolinate + H2O (R10147, EC 4.3.3.7). Catalysed by 4-hydroxy-tetrahydrodipicolinate synthase: ADJ70_10675.
(4) (2S,4S)-4-Hydroxy-2,3,4,5-tetrahydrodipicolinate <=> 2,3,4,5-Tetrahydrodipicolinate. 2,3,4,5-Tetrahydrodipicolinate + NAD+ + H2O <=> (2S,4S)-4-Hydroxy-2,3,4,5-tetrahydrodipicolinate + NADH + H+ (R04198, EC 1.17.1.8). Catalysed by 4-hydroxy-tetrahydrodipicolinate reductase: ADJ70_10680. Alternatively: 2,3,4,5-Tetrahydrodipicolinate + NADP+ + H2O <=> (2S,4S)-4-Hydroxy-2,3,4,5-tetrahydrodipicolinate + NADPH + H+ (R04199, EC 1.17.1.8). Catalysed by 4-hydroxy-tetrahydrodipicolinate reductase: ADJ70_10680.
(5) 2,3,4,5-Tetrahydrodipicolinate <=> LL-2,6-Diaminoheptanedioate. LL-2,6-Diaminoheptanedioate + 2-Oxoglutarate <=> 2,3,4,5-Tetrahydrodipicolinate + L-Glutamate + H2O (R07613, EC 2.6.1.83). Catalysed by LL-diaminopimelate aminotransferase: ADJ70_01095.
(6) LL-2,6-Diaminoheptanedioate <=> meso-2,6-Diaminoheptanedioate. Reaction R02735. No gene is listed for this step.
(7) meso-2,6-Diaminoheptanedioate <=> L-Lysine. meso-2,6-Diaminoheptanedioate <=> L-Lysine + CO2 (R00451, EC 4.1.1.20). Catalysed by diaminopimelate decarboxylase: ADJ70_10670.

[C5 isoprenoid biosynthesis, non-mevalonate pathway (module M00096, partly present)]
(1) D-Glyceraldehyde 3-phosphate + Pyruvate <=> 1-Deoxy-D-xylulose 5-phosphate. Reaction R05636. No gene is listed for this step.
(2) 1-Deoxy-D-xylulose 5-phosphate <=> 2-C-Methyl-D-erythritol 4-phosphate. 2-C-Methyl-D-erythritol 4-phosphate + NADP+ <=> 1-Deoxy-D-xylulose 5-phosphate + NADPH + H+ (R05688, EC 1.1.1.267). Catalysed by 1-deoxy-D-xylulose-5-phosphate reductoisomerase: ADJ70_12910.
(3) 2-C-Methyl-D-erythritol 4-phosphate <=> 4-(Cytidine 5'-diphospho)-2-C-methyl-D-erythritol. 2-C-Methyl-D-erythritol 4-phosphate + CTP <=> 4-(Cytidine 5'-diphospho)-2-C-methyl-D-erythritol + Diphosphate (R05633, EC 2.7.7.60). Catalysed by 2-C-methyl-D-erythritol 4-phosphate cytidylyltransferase: ADJ70_02175, ADJ70_13810.
(4) 4-(Cytidine 5'-diphospho)-2-C-methyl-D-erythritol <=> 2-Phospho-4-(cytidine 5'-diphospho)-2-C-methyl-D-erythritol. 4-(Cytidine 5'-diphospho)-2-C-methyl-D-erythritol + ATP <=> 2-Phospho-4-(cytidine 5'-diphospho)-2-C-methyl-D-erythritol + ADP (R05634, EC 2.7.1.148). Catalysed by 4-diphosphocytidyl-2-C-methyl-D-erythritol kinase: ADJ70_02370.
(5) 2-Phospho-4-(cytidine 5'-diphospho)-2-C-methyl-D-erythritol <=> 2-C-Methyl-D-erythritol 2,4-cyclodiphosphate. 2-Phospho-4-(cytidine 5'-diphospho)-2-C-methyl-D-erythritol <=> 2-C-Methyl-D-erythritol 2,4-cyclodiphosphate + CMP (R05637, EC 4.6.1.12). Catalysed by 2-C-methyl-D-erythritol 2,4-cyclodiphosphate synthase: ADJ70_02170.
(6) 2-C-Methyl-D-erythritol 2,4-cyclodiphosphate <=> 1-Hydroxy-2-methyl-2-butenyl 4-diphosphate. 2-C-Methyl-D-erythritol 2,4-cyclodiphosphate + 2 Reduced ferredoxin <=> 1-Hydroxy-2-methyl-2-butenyl 4-diphosphate + H2O + 2 Oxidized ferredoxin (R08689, EC 1.17.7.1). Catalysed by (E)-4-hydroxy-3-methylbut-2-enyl-diphosphate synthase: ADJ70_12920. Alternatively: 1-Hydroxy-2-methyl-2-butenyl 4-diphosphate + H2O + Oxidized flavodoxin <=> 2-C-Methyl-D-erythritol 2,4-cyclodiphosphate + Reduced flavodoxin (R10859, EC 1.17.7.3). Catalysed by (E)-4-hydroxy-3-methylbut-2-enyl-diphosphate synthase: ADJ70_12920.
(7) 1-Hydroxy-2-methyl-2-butenyl 4-diphosphate <=> Isopentenyl diphosphate. 1-Hydroxy-2-methyl-2-butenyl 4-diphosphate + 2 Reduced ferredoxin + 2 H+ <=> Isopentenyl diphosphate + 2 Oxidized ferredoxin + H2O (R05884, EC 1.17.7.4). Catalysed by 4-hydroxy-3-methylbut-2-en-1-yl diphosphate reductase: ADJ70_13010.
(8) Isopentenyl diphosphate <=> Dimethylallyl diphosphate. Reaction R01123. No gene is listed for this step.

[Shikimate pathway, phosphoenolpyruvate + erythrose-4P => chorismate (module M00022, partly present)]
(1) Phosphoenolpyruvate + D-Erythrose 4-phosphate <=> 2-Dehydro-3-deoxy-D-arabino-heptonate 7-phosphate. Phosphoenolpyruvate + D-Erythrose 4-phosphate + H2O <=> 2-Dehydro-3-deoxy-D-arabino-heptonate 7-phosphate + Orthophosphate (R01826, EC 2.5.1.54). Catalysed by 3-deoxy-7-phosphoheptulonate synthase: ADJ70_10740; 3-deoxy-7-phosphoheptulonate synthase: ADJ70_12685.
(2) 2-Dehydro-3-deoxy-D-arabino-heptonate 7-phosphate <=> 3-Dehydroquinate. 2-Dehydro-3-deoxy-D-arabino-heptonate 7-phosphate <=> 3-Dehydroquinate + Orthophosphate (R03083, EC 4.2.3.4). Catalysed by 3-dehydroquinate synthase: ADJ70_12675.
(3) 3-Dehydroquinate <=> 3-Dehydroshikimate. 3-Dehydroquinate <=> 3-Dehydroshikimate + H2O (R03084, EC 4.2.1.10). Catalysed by 3-dehydroquinate dehydratase II: ADJ70_12650.
(4) 3-Dehydroshikimate <=> Shikimate. Reaction R02413. No gene is listed for this step.
(5) Shikimate <=> Shikimate 3-phosphate. ATP + Shikimate <=> ADP + Shikimate 3-phosphate (R02412, EC 2.7.1.71). Catalysed by shikimate kinase: ADJ70_09850.
(6) Shikimate 3-phosphate <=> 5-O-(1-Carboxyvinyl)-3-phosphoshikimate. Phosphoenolpyruvate + Shikimate 3-phosphate <=> Orthophosphate + 5-O-(1-Carboxyvinyl)-3-phosphoshikimate (R03460, EC 2.5.1.19). Catalysed by 3-phosphoshikimate 1-carboxyvinyltransferase: ADJ70_12670.
(7) 5-O-(1-Carboxyvinyl)-3-phosphoshikimate <=> Chorismate. 5-O-(1-Carboxyvinyl)-3-phosphoshikimate <=> Chorismate + Orthophosphate (R01714, EC 4.2.3.5). Catalysed by chorismate synthase: ADJ70_12665.

[De novo pyrimidine biosynthesis, glutamine (+ PRPP) => UMP (module M00051, partly present)]
(1) L-Glutamine <=> Carbamoyl phosphate. 2 ATP + L-Glutamine + HCO3- + H2O <=> 2 ADP + Orthophosphate + L-Glutamate + Carbamoyl phosphate (R00575, EC 6.3.5.5). Catalysed by carbamoyl-phosphate synthase large subunit: carB (ADJ70_00365); carbamoyl-phosphate synthase small subunit: ADJ70_00370.
(2) Carbamoyl phosphate <=> N-Carbamoyl-L-aspartate. Carbamoyl phosphate + L-Aspartate <=> Orthophosphate + N-Carbamoyl-L-aspartate (R01397, EC 2.1.3.2). Catalysed by aspartate carbamoyltransferase catalytic subunit: ADJ70_13475.
(3) N-Carbamoyl-L-aspartate <=> (S)-Dihydroorotate. (S)-Dihydroorotate + H2O <=> N-Carbamoyl-L-aspartate (R01993, EC 3.5.2.3). Catalysed by dihydroorotase: ADJ70_13470.
(4) (S)-Dihydroorotate <=> Orotate. (S)-Dihydroorotate + NAD+ <=> Orotate + H+ + NADH (R01869, EC 1.3.1.14). Catalysed by dihydroorotate dehydrogenase electron transfer subunit: ADJ70_13465; dihydroorotate dehydrogenase (NAD+) catalytic subunit: ADJ70_13460.
(5) Orotate + 5-Phospho-alpha-D-ribose 1-diphosphate <=> Orotidine 5'-phosphate. Orotidine 5'-phosphate + Diphosphate <=> Orotate + 5-Phospho-alpha-D-ribose 1-diphosphate (R01870, EC 2.4.2.10). Catalysed by orotate phosphoribosyltransferase: ADJ70_11080.
(6) Orotidine 5'-phosphate <=> UMP. Orotidine 5'-phosphate <=> UMP + CO2 (R00965, EC 4.1.1.23). Catalysed by orotidine-5'-phosphate decarboxylase: ADJ70_13455.

[Pimeloyl-ACP biosynthesis, BioC-BioH pathway, malonyl-ACP => pimeloyl-ACP (module M00572, partly present)]
(1) Malonyl-[acyl-carrier protein] <=> Malonyl-[acp] methyl ester. Reaction R09543. No gene is listed for this step.
(2) Malonyl-[acp] methyl ester <=> 3-Ketoglutaryl-[acp] methyl ester. Malonyl-[acp] methyl ester + Malonyl-[acyl-carrier protein] <=> 3-Ketoglutaryl-[acp] methyl ester + CO2 + Acyl-carrier protein (R10115, EC 2.3.1.179). Catalysed by 3-oxoacyl-[acyl-carrier-protein] synthase II: ADJ70_07935.
(3) 3-Ketoglutaryl-[acp] methyl ester <=> 3-Hydroxyglutaryl-[acp] methyl ester. 3-Ketoglutaryl-[acp] methyl ester + NADPH + H+ <=> 3-Hydroxyglutaryl-[acp] methyl ester + NADP+ (R10116, EC 1.1.1.100). Catalysed by 3-oxoacyl-[acyl-carrier protein] reductase: ADJ70_07930.
(4) 3-Hydroxyglutaryl-[acp] methyl ester <=> Enoylglutaryl-[acp] methyl ester. 3-Hydroxyglutaryl-[acp] methyl ester <=> Enoylglutaryl-[acp] methyl ester + H2O (R10117, EC 4.2.1.59). Catalysed by 3-hydroxyacyl-[acyl-carrier-protein] dehydratase: ADJ70_07945.
(5) Enoylglutaryl-[acp] methyl ester <=> Glutaryl-[acp] methyl ester. Reaction R10118. No gene is listed for this step.
(6) Glutaryl-[acp] methyl ester <=> 3-Ketopimeloyl-[acp] methyl ester. Glutaryl-[acp] methyl ester + Malonyl-[acyl-carrier protein] <=> 3-Ketopimeloyl-[acp] methyl ester + CO2 + Acyl-carrier protein (R10119, EC 2.3.1.179). Catalysed by 3-oxoacyl-[acyl-carrier-protein] synthase II: ADJ70_07935.
(7) 3-Ketopimeloyl-[acp] methyl ester <=> 3-Hydroxypimeloyl-[acp] methyl ester. 3-Ketopimeloyl-[acp] methyl ester + NADPH + H+ <=> 3-Hydroxypimeloyl-[acp] methyl ester + NADP+ (R10120, EC 1.1.1.100). Catalysed by 3-oxoacyl-[acyl-carrier protein] reductase: ADJ70_07930.
(8) 3-Hydroxypimeloyl-[acp] methyl ester <=> Enoylpimeloyl-[acp] methyl ester. 3-Hydroxypimeloyl-[acp] methyl ester <=> Enoylpimeloyl-[acp] methyl ester + H2O (R10121, EC 4.2.1.59). Catalysed by 3-hydroxyacyl-[acyl-carrier-protein] dehydratase: ADJ70_07945.
(9) Enoylpimeloyl-[acp] methyl ester <=> Pimeloyl-[acyl-carrier protein] methyl ester. Reaction R10122. No gene is listed for this step.
(10) Pimeloyl-[acyl-carrier protein] methyl ester <=> Pimeloyl-[acyl-carrier protein]. Reaction R09725. No gene is listed for this step.

[Thiamine biosynthesis, prokaryotes, AIR (+ DXP/tyrosine) => TMP/TPP (module M00127, partly present)]
(1) Sulfur-carrier protein <=> Adenylyl-[sulfur-carrier protein]. Reaction R07459. No gene is listed for this step.
(2) Adenylyl-[sulfur-carrier protein] <=> Thiocarboxy-[sulfur-carrier protein]. [Enzyme]-S-sulfanylcysteine + Adenylyl-[sulfur-carrier protein] + Reduced acceptor <=> AMP + Thiocarboxy-[sulfur-carrier protein] + [Enzyme]-cysteine + Acceptor (R07461, EC 2.8.1.4). Catalysed by tRNA uracil 4-sulfurtransferase: ADJ70_13435.
(3) New starting compound: L-Tyrosine <=> Iminoglycine. L-Tyrosine + S-Adenosyl-L-methionine + Reduced acceptor <=> Iminoglycine + 4-Cresol + 5'-Deoxyadenosine + L-Methionine + Acceptor (R10246, EC 4.1.99.19). Catalysed by 2-iminoacetate synthase: thiH (ADJ70_09985).
(4) 1-Deoxy-D-xylulose 5-phosphate + Iminoglycine + Thiocarboxy-[sulfur-carrier protein] <=> 2-[(2R,5Z)-2-Carboxy-4-methylthiazol-5(2H)-ylidene]ethyl phosphate. Reaction R10247. No gene is listed for this step.
(5) 2-[(2R,5Z)-2-Carboxy-4-methylthiazol-5(2H)-ylidene]ethyl phosphate <=> 2-(2-Carboxy-4-methylthiazol-5-yl)ethyl phosphate. Reaction R09977. No gene is listed for this step.
(6) New starting compound: Aminoimidazole ribotide <=> 4-Amino-2-methyl-5-(phosphooxymethyl)pyrimidine. Aminoimidazole ribotide + S-Adenosyl-L-methionine <=> 4-Amino-2-methyl-5-(phosphooxymethyl)pyrimidine + 5'-Deoxyadenosine + L-Methionine + Formate + CO (R03472, EC 4.1.99.17). Catalysed by phosphomethylpyrimidine synthase: ADJ70_01385.
(7) 4-Amino-2-methyl-5-(phosphooxymethyl)pyrimidine <=> 4-Amino-5-hydroxymethyl-2-methylpyrimidine diphosphate. Reaction R04509 (ADJ70_01390), as in step 3 of module M00899.
(8) 4-Amino-5-hydroxymethyl-2-methylpyrimidine diphosphate + 2-(2-Carboxy-4-methylthiazol-5-yl)ethyl phosphate <=> Thiamin monophosphate. 4-Amino-5-hydroxymethyl-2-methylpyrimidine diphosphate + 2-(2-Carboxy-4-methylthiazol-5-yl)ethyl phosphate <=> Thiamin monophosphate + Diphosphate + CO2 (R10712, EC 2.5.1.3). Catalysed by thiamine-phosphate pyrophosphorylase: ADJ70_01400.
(9) Thiamin monophosphate <=> Thiamin diphosphate. Reaction R00617. No gene is listed for this step.

[Guanine ribonucleotide biosynthesis, IMP => GDP,GTP (module M00050, partly present)]
(1) IMP <=> Xanthosine 5'-phosphate. IMP + NAD+ + H2O <=> Xanthosine 5'-phosphate + NADH + H+ (R01130, EC 1.1.1.205). Catalysed by IMP dehydrogenase: ADJ70_13565.
(2) Xanthosine 5'-phosphate <=> GMP. ATP + Xanthosine 5'-phosphate + Ammonia <=> AMP + Diphosphate + GMP (R01230, EC 6.3.5.2). Catalysed by GMP synthase (glutamine-hydrolysing): guaA (ADJ70_04330). Alternatively: ATP + Xanthosine 5'-phosphate + L-Glutamine + H2O <=> AMP + Diphosphate + GMP + L-Glutamate (R01231, EC 6.3.5.2). Catalysed by GMP synthase (glutamine-hydrolysing): guaA.
(3) GMP <=> GDP. ATP + GMP <=> ADP + GDP (R00332, EC 2.7.4.8). Catalysed by guanylate kinase: gmk (ADJ70_13445).
(4) GDP <=> GTP. Reaction R00330. No gene is listed for this step.

[Fatty acid biosynthesis, initiation (module M00082, partly present)]
(1) Acetyl-CoA <=> Malonyl-CoA. ATP + Acetyl-CoA + HCO3- <=> ADP + Orthophosphate + Malonyl-CoA (R00742, EC 6.4.1.2). Catalysed by acetyl-CoA carboxylase, biotin carboxylase subunit: ADJ70_07950; acetyl-CoA carboxylase biotin carboxyl carrier protein: ADJ70_07940.
(2) Malonyl-CoA <=> Malonyl-[acyl-carrier protein]. Malonyl-CoA + Acyl-carrier protein <=> CoA + Malonyl-[acyl-carrier protein] (R01626, EC 2.3.1.39). Catalysed by [acyl-carrier-protein] S-malonyltransferase: ADJ70_07925.
(3) From the substrate of step 1: Acetyl-CoA <=> Acetyl-[acyl-carrier protein]. Reaction R01624. No gene is listed for this step.
(4) Acetyl-[acyl-carrier protein] + Malonyl-[acyl-carrier protein] <=> Acetoacetyl-[acp]. Reaction R04355 (ADJ70_07935), as in step 1 of module M00083.
Alternative to steps 3-4: Acetyl-CoA + Malonyl-[acyl-carrier protein] <=> Acetoacetyl-[acp]. Acetyl-CoA + Malonyl-[acyl-carrier protein] <=> Acetoacetyl-[acp] + CoA + CO2 (R10707, EC 2.3.1.180). Catalysed by 3-oxoacyl-[acyl-carrier-protein] synthase III: ADJ70_07910.

[CDP-Abe biosynthesis, Glc-1P => CDP-Abe (module M01030, partly present)]
(1) D-Glucose 1-phosphate <=> CDP-glucose. CTP + D-Glucose 1-phosphate <=> Diphosphate + CDP-glucose (R00956, EC 2.7.7.33). Catalysed by glucose-1-phosphate cytidylyltransferase: ADJ70_13750.
(2) CDP-glucose <=> CDP-4-dehydro-6-deoxy-D-glucose. CDP-glucose <=> CDP-4-dehydro-6-deoxy-D-glucose + H2O (R02426, EC 4.2.1.45). Catalysed by CDP-glucose 4,6-dehydratase: ADJ70_13745.
(3) CDP-4-dehydro-6-deoxy-D-glucose <=> CDP-4-dehydro-3,6-dideoxy-D-glucose. CDP-4-dehydro-3,6-dideoxy-D-glucose + NAD+ + H2O <=> CDP-4-dehydro-6-deoxy-D-glucose + NADH + H+ (R03391, EC 1.17.1.1). Catalysed by CDP-4-dehydro-6-deoxyglucose reductase, E1: ADJ70_13740. Alternatively: CDP-4-dehydro-3,6-dideoxy-D-glucose + NADP+ + H2O <=> CDP-4-dehydro-6-deoxy-D-glucose + NADPH + H+ (R03392, EC 1.17.1.1). Catalysed by CDP-4-dehydro-6-deoxyglucose reductase, E1: ADJ70_13740.
(4) CDP-4-dehydro-3,6-dideoxy-D-glucose <=> CDP-abequose. Reaction R08711. No gene is listed for this step.

[Ornithine-ammonia cycle (module M00978, partly present)]
(1) Ammonia <=> L-Glutamine. ATP + L-Glutamate + Ammonia <=> ADP + Orthophosphate + L-Glutamine (R00253, EC 6.3.1.2). Catalysed by glutamine synthetase: ADJ70_01720, ADJ70_10370.
(2) L-Glutamine <=> Carbamoyl phosphate. Reaction R00575 (carB, ADJ70_00370), as in step 1 of module M00051.
(3) Carbamoyl phosphate <=> L-Citrulline. Carbamoyl phosphate + L-Ornithine <=> Orthophosphate + L-Citrulline (R01398, EC 2.1.3.3). Catalysed by ornithine carbamoyltransferase: ADJ70_12610.
(4) L-Citrulline <=> N-(L-Arginino)succinate. Reaction R01954. No gene is listed for this step.
(5) N-(L-Arginino)succinate <=> L-Arginine. N-(L-Arginino)succinate <=> Fumarate + L-Arginine (R01086, EC 4.3.2.1). Catalysed by argininosuccinate lyase: ADJ70_06360.
(6) L-Arginine <=> CO2 + Ammonia. Reaction R13308. No gene is listed for this step.

[Tyrosine biosynthesis, chorismate => HPP => tyrosine (module M00025, partly present)]
(1) Chorismate <=> Prephenate (R01715, EC 5.4.99.5). Catalysed by chorismate mutase / prephenate dehydratase: ADJ70_12660.
(2) Prephenate <=> 3-(4-Hydroxyphenyl)pyruvate. Prephenate + NAD+ <=> 3-(4-Hydroxyphenyl)pyruvate + CO2 + NADH + H+ (R01728, EC 1.3.1.12). Catalysed by prephenate dehydrogenase: ADJ70_12680.
(3) 3-(4-Hydroxyphenyl)pyruvate <=> L-Tyrosine. L-Tyrosine + 2-Oxoglutarate <=> 3-(4-Hydroxyphenyl)pyruvate + L-Glutamate (R00734, EC 2.6.1.1, 2.6.1.9). Catalysed by histidinol-phosphate aminotransferase: ADJ70_10530; aspartate aminotransferase: ADJ70_05140.

[C10-C20 isoprenoid biosynthesis, bacteria (module M00364, partly present)]
(1) Dimethylallyl diphosphate + Isopentenyl diphosphate <=> Geranyl diphosphate. Dimethylallyl diphosphate + Isopentenyl diphosphate <=> Diphosphate + Geranyl diphosphate (R01658, EC 2.5.1.1). Catalysed by geranylgeranyl diphosphate synthase, type I: ADJ70_03160.
(2) Geranyl diphosphate + Isopentenyl diphosphate <=> trans,trans-Farnesyl diphosphate. Geranyl diphosphate + Isopentenyl diphosphate <=> Diphosphate + trans,trans-Farnesyl diphosphate (R02003, EC 2.5.1.10). Catalysed by geranylgeranyl diphosphate synthase, type I: ADJ70_03160.
(3) trans,trans-Farnesyl diphosphate + Isopentenyl diphosphate <=> Geranylgeranyl diphosphate. trans,trans-Farnesyl diphosphate + Isopentenyl diphosphate <=> Diphosphate + Geranylgeranyl diphosphate (R02061, EC 2.5.1.29). Catalysed by geranylgeranyl diphosphate synthase, type I: ADJ70_03160.

[Adenine ribonucleotide biosynthesis, IMP => ADP,ATP (module M00049, partly present)]
(1) IMP <=> N6-(1,2-Dicarboxyethyl)-AMP. GTP + IMP + L-Aspartate <=> GDP + Orthophosphate + N6-(1,2-Dicarboxyethyl)-AMP (R01135, EC 6.3.4.4). Catalysed by adenylosuccinate synthase: ADJ70_05930.
(2) N6-(1,2-Dicarboxyethyl)-AMP <=> AMP. N6-(1,2-Dicarboxyethyl)-AMP <=> Fumarate + AMP (R01083, EC 4.3.2.2). Catalysed by adenylosuccinate lyase: ADJ70_06380.
(3) AMP <=> ADP. ATP + AMP <=> 2 ADP (R00127, EC 2.7.4.3). Catalysed by adenylate kinase: ADJ70_11010.
(4) ADP <=> ATP. Reaction R00331. No gene is listed for this step.

[Pyrimidine ribonucleotide biosynthesis, UMP => UDP/UTP,CDP/CTP (module M00052, partly present)]
(1) UMP <=> UDP. ATP + UMP <=> ADP + UDP (R00158, EC 2.7.4.22). Catalysed by uridylate kinase: ADJ70_12890.
(2) UDP <=> UTP. Reaction R00156. No gene is listed for this step.
(3) UTP <=> CTP. ATP + UTP + Ammonia <=> ADP + Orthophosphate + CTP (R00571, EC 6.3.4.2). Catalysed by CTP synthase: ADJ70_10030. Alternatively: ATP + UTP + L-Glutamine + H2O <=> ADP + Orthophosphate + CTP + L-Glutamate (R00573, EC 6.3.4.2). Catalysed by CTP synthase: ADJ70_10030.
(4) CTP <=> CDP. Reaction R00570. No gene is listed for this step.

[Isoleucine biosynthesis, pyruvate => 2-oxobutanoate (module M00535, partly present)]
(1) Pyruvate <=> (R)-2-Methylmalate. Reaction R07399. No gene is listed for this step.
(2) (R)-2-Methylmalate <=> 2-Methylmaleate. (R)-2-Methylmalate <=> 2-Methylmaleate + H2O (R03896, EC 4.2.1.35). Catalysed by 3-isopropylmalate/(R)-2-methylmalate dehydratase large subunit: ADJ70_08720; 3-isopropylmalate/(R)-2-methylmalate dehydratase small subunit: leuD.
(3) 2-Methylmaleate <=> D-erythro-3-Methylmalate. 2-Methylmaleate + H2O <=> D-erythro-3-Methylmalate (R03898, EC 4.2.1.35). Catalysed by 3-isopropylmalate/(R)-2-methylmalate dehydratase large subunit: ADJ70_08720; 3-isopropylmalate/(R)-2-methylmalate dehydratase small subunit: leuD.
(4) D-erythro-3-Methylmalate <=> 2-Oxobutanoate. 2-Oxobutanoate + CO2 + NADH + H+ <=> D-erythro-3-Methylmalate + NAD+ (R00994, EC 1.1.1.85). Catalysed by 3-isopropylmalate dehydrogenase: ADJ70_08745.

[Cysteine biosynthesis, methionine => cysteine (module M00609, partly present)]
(1) L-Methionine <=> S-Adenosyl-L-methionine. Orthophosphate + Diphosphate + S-Adenosyl-L-methionine <=> ATP + L-Methionine + H2O (R00177, EC 2.5.1.6). Catalysed by S-adenosylmethionine synthetase: ADJ70_12385.
(2) S-Adenosyl-L-methionine <=> S-Adenosyl-L-homocysteine. Reaction R10404. No gene is listed for this step.
(3) S-Adenosyl-L-homocysteine <=> S-Ribosyl-L-homocysteine. S-Adenosyl-L-homocysteine + H2O <=> S-Ribosyl-L-homocysteine + Adenine (R00194, EC 3.2.2.9). Catalysed by adenosylhomocysteine nucleosidase: ADJ70_08175.
